Model Exported from COBRA Toolbox (emilpaulitz/PCM): SLIME pseudo reaction (part 1 of 2)
Organism: Arabidopsis thaliana
210 reactions.

- [FA0101] FA 16:0 [outerChloroplastEnvelopeMembrane] → FA 16:0 chain [chloroplast] + fatty acid backbone [chloroplast]. SLIME reaction, no gene assigned.
- FA 16:0 chain + FA 16:1(7Z) chain + FA 16:2(7Z,10Z) chain + FA 16:3(7Z,10Z,13Z) chain + FA 18:0 chain + FA 18:1(9Z) chain + FA 18:2(9Z,12Z) chain + FA 18:3(9Z,12Z,15Z) chain + Chlorophyll-a chain + Chlorophyll-b chain + Phytyl chain → Lipid chain in the chloroplast. SLIME reaction [lipid pseudoreaction - chain], no gene assigned.
- Lipid backbone + Lipid chain → Lipid in the chloroplast. SLIME reaction [merge], no gene assigned.
- CDP-DG C34 backbone + Chlorophyll backbone + DG backbone + DGDG backbone + fatty acid backbone + LPA backbone + MGDG backbone + MGMG backbone + PA backbone + PC backbone + PG backbone + PGP backbone + SQDG backbone + TG backbone → Lipid backbone in the chloroplast. SLIME reaction [lipid pseudoreaction - backbone], no gene assigned.
- [FA0101] FA 18:0 [outerChloroplastEnvelopeMembrane] → FA 18:0 chain [chloroplast] + fatty acid backbone [chloroplast]. SLIME reaction, no gene assigned.
- [FA0101] FA 18:1(9Z) [outerChloroplastEnvelopeMembrane] → FA 18:1(9Z) chain [chloroplast] + fatty acid backbone [chloroplast]. SLIME reaction, no gene assigned.
- [GL0201] DG(16:0/16:0) [chloroplastMembrane] → 2 FA 16:0 chain [chloroplast] + DG backbone [chloroplast]. SLIME reaction, no gene assigned.
- DG backbone + DG backbone + DG backbone → DG backbone in the chloroplast. SLIME reaction, no gene assigned.
- [GL0201] DG(18:1(9Z)/16:0), prokaryotic [chloroplastMembrane] → FA 16:0 chain [chloroplast] + FA 18:1(9Z) chain [chloroplast] + DG backbone [chloroplast]. SLIME reaction, no gene assigned.
- [GP1005] LPA(16:0/0:0) [chloroplastMembrane] → FA 16:0 chain [chloroplast] + LPA backbone [chloroplast]. SLIME reaction, no gene assigned.
- [GP1005] LPA(18:1(9Z)/0:0), prokaryotic [chloroplastMembrane] → FA 18:1(9Z) chain [chloroplast] + LPA backbone [chloroplast]. SLIME reaction, no gene assigned.
- [GP1001] PA(16:0/16:0) [chloroplastMembrane] → 2 FA 16:0 chain [chloroplast] + PA backbone [chloroplast]. SLIME reaction, no gene assigned.
- PA backbone + PA backbone + PA backbone → PA backbone in the chloroplast. SLIME reaction, no gene assigned.
- [GP1001] PA(18:1(9Z)/16:0), prokaryotic [chloroplastMembrane] → FA 16:0 chain [chloroplast] + FA 18:1(9Z) chain [chloroplast] + PA backbone [chloroplast]. SLIME reaction, no gene assigned.
- [GP0101] PC(16:0/18:2(9Z,12Z)) [outerChloroplastEnvelopeMembrane] → FA 16:0 chain [chloroplast] + FA 18:2(9Z,12Z) chain [chloroplast] + PC backbone [chloroplast]. SLIME reaction, no gene assigned.
- PC backbone + PC backbone → PC backbone in the chloroplast. SLIME reaction, no gene assigned.
- [GP0101] PC(18:1(9Z)_18:2(9Z,12Z)) [outerChloroplastEnvelopeMembrane] → FA 18:1(9Z) chain [chloroplast] + FA 18:2(9Z,12Z) chain [chloroplast] + PC backbone [chloroplast]. SLIME reaction, no gene assigned.
- [GP0101] PC(18:2(9Z,12Z)/18:2(9Z,12Z)) [outerChloroplastEnvelopeMembrane] → 2 FA 18:2(9Z,12Z) chain [chloroplast] + PC backbone [chloroplast]. SLIME reaction, no gene assigned.
- [GP1001] PA(16:0/18:2(9Z,12Z)), eukaryotic [chloroplastMembrane] → FA 16:0 chain [chloroplast] + FA 18:2(9Z,12Z) chain [chloroplast] + PA backbone [chloroplast]. SLIME reaction, no gene assigned.
- [GP1001] PA(18:1(9Z)_18:2(9Z,12Z)) [chloroplastMembrane] → FA 18:1(9Z) chain [chloroplast] + FA 18:2(9Z,12Z) chain [chloroplast] + PA backbone [chloroplast]. SLIME reaction, no gene assigned.
- [GP1001] PA(18:2(9Z,12Z)/18:2(9Z,12Z)) [chloroplastMembrane] → 2 FA 18:2(9Z,12Z) chain [chloroplast] + PA backbone [chloroplast]. SLIME reaction, no gene assigned.
- [GL0201] DG(16:0/18:2(9Z,12Z)), eukaryotic [chloroplastMembrane] → FA 16:0 chain [chloroplast] + FA 18:2(9Z,12Z) chain [chloroplast] + DG backbone [chloroplast]. SLIME reaction, no gene assigned.
- [GL0201] DG(18:1(9Z)_18:2(9Z,12Z)) [chloroplastMembrane] → FA 18:1(9Z) chain [chloroplast] + FA 18:2(9Z,12Z) chain [chloroplast] + DG backbone [chloroplast]. SLIME reaction, no gene assigned.
- [GL0201] DG(18:2(9Z,12Z)/18:2(9Z,12Z)) [chloroplastMembrane] → 2 FA 18:2(9Z,12Z) chain [chloroplast] + DG backbone [chloroplast]. SLIME reaction, no gene assigned.
- [GL0501] MGDG(16:0/16:0) [chloroplastMembrane] → 2 FA 16:0 chain [chloroplast] + MGDG C32 backbone [chloroplast]. SLIME reaction, no gene assigned.
- MGDG C32 backbone + MGDG C34 backbone + MGDG C36 backbone → MGDG backbone in the chloroplast. SLIME reaction, no gene assigned.
- [GL0501] MGDG(16:0/16:1(7Z)) [chloroplastMembrane] → FA 16:0 chain [chloroplast] + FA 16:1(7Z) chain [chloroplast] + MGDG C32 backbone [chloroplast]. SLIME reaction, no gene assigned.
- [GL0501] MGDG(16:1(7Z)/16:1(7Z)) [chloroplastMembrane] → 2 FA 16:1(7Z) chain [chloroplast] + MGDG C32 backbone [chloroplast]. SLIME reaction, no gene assigned.
- [GL0501] MGDG(16:0/16:2(7Z,10Z)) [chloroplastMembrane] → FA 16:0 chain [chloroplast] + FA 16:2(7Z,10Z) chain [chloroplast] + MGDG C32 backbone [chloroplast]. SLIME reaction, no gene assigned.
- [GL0501] MGDG(16:1(7Z)/16:2(7Z,10Z)) [chloroplastMembrane] → FA 16:1(7Z) chain [chloroplast] + FA 16:2(7Z,10Z) chain [chloroplast] + MGDG C32 backbone [chloroplast]. SLIME reaction, no gene assigned.
- [GL0501] MGDG(16:0/16:3(7Z,10Z,13Z)) [chloroplastMembrane] → FA 16:0 chain [chloroplast] + FA 16:3(7Z,10Z,13Z) chain [chloroplast] + MGDG C32 backbone [chloroplast]. SLIME reaction, no gene assigned.
- [GL0501] MGDG(16:2(7Z,10Z)/16:2(7Z,10Z)) [chloroplastMembrane] → 2 FA 16:2(7Z,10Z) chain [chloroplast] + MGDG C32 backbone [chloroplast]. SLIME reaction, no gene assigned.
- [GL0501] MGDG(16:2(7Z,10Z)/16:3(7Z,10Z,13Z)) [chloroplastMembrane] → FA 16:2(7Z,10Z) chain [chloroplast] + FA 16:3(7Z,10Z,13Z) chain [chloroplast] + MGDG C32 backbone [chloroplast]. SLIME reaction, no gene assigned.
- [GL0501] MGDG(18:1(9Z)/16:0), prokaryotic [chloroplastMembrane] → FA 16:0 chain [chloroplast] + FA 18:1(9Z) chain [chloroplast] + MGDG C34 backbone [chloroplast]. SLIME reaction, no gene assigned.
- [GL0501] MGDG(18:1(9Z)/16:1(7Z)), prokaryotic [chloroplastMembrane] → FA 16:1(7Z) chain [chloroplast] + FA 18:1(9Z) chain [chloroplast] + MGDG C34 backbone [chloroplast]. SLIME reaction, no gene assigned.
- [GL0501] MGDG(18:0/16:2(7Z,10Z)), prokaryotic [chloroplastMembrane] → FA 16:2(7Z,10Z) chain [chloroplast] + FA 18:0 chain [chloroplast] + MGDG C34 backbone [chloroplast]. SLIME reaction, no gene assigned.
- [GL0501] MGDG(18:2(9Z,12Z)/16:1(7Z)), prokaryotic [chloroplastMembrane] → FA 16:1(7Z) chain [chloroplast] + FA 18:2(9Z,12Z) chain [chloroplast] + MGDG C34 backbone [chloroplast]. SLIME reaction, no gene assigned.
- [GL0501] MGDG(18:1(9Z)/16:2(7Z,10Z)), prokaryotic [chloroplastMembrane] → FA 16:2(7Z,10Z) chain [chloroplast] + FA 18:1(9Z) chain [chloroplast] + MGDG C34 backbone [chloroplast]. SLIME reaction, no gene assigned.
- [GL0501] MGDG(18:0/16:3(7Z,10Z,13Z)), prokaryotic [chloroplastMembrane] → FA 16:3(7Z,10Z,13Z) chain [chloroplast] + FA 18:0 chain [chloroplast] + MGDG C34 backbone [chloroplast]. SLIME reaction, no gene assigned.
- [GL0501] MGDG(18:2(9Z,12Z)/16:2(7Z,10Z)), prokaryotic [chloroplastMembrane] → FA 16:2(7Z,10Z) chain [chloroplast] + FA 18:2(9Z,12Z) chain [chloroplast] + MGDG C34 backbone [chloroplast]. SLIME reaction, no gene assigned.
- [GL0501] MGDG(18:1(9Z)/16:3(7Z,10Z,13Z)), prokaryotic [chloroplastMembrane] → FA 16:3(7Z,10Z,13Z) chain [chloroplast] + FA 18:1(9Z) chain [chloroplast] + MGDG C34 backbone [chloroplast]. SLIME reaction, no gene assigned.
- [GL0501] MGDG(18:2(9Z,12Z)/16:3(7Z,10Z,13Z)), prokaryotic [chloroplastMembrane] → FA 16:3(7Z,10Z,13Z) chain [chloroplast] + FA 18:2(9Z,12Z) chain [chloroplast] + MGDG C34 backbone [chloroplast]. SLIME reaction, no gene assigned.
- [GL0501] MGDG(18:3(9Z,12Z,15Z)/16:2(7Z,10Z)), prokaryotic [chloroplastMembrane] → FA 16:2(7Z,10Z) chain [chloroplast] + FA 18:3(9Z,12Z,15Z) chain [chloroplast] + MGDG C34 backbone [chloroplast]. SLIME reaction, no gene assigned.
- [GL0501] MGDG(18:3(9Z,12Z,15Z)/16:3(7Z,10Z,13Z)), prokaryotic [chloroplastMembrane] → FA 16:3(7Z,10Z,13Z) chain [chloroplast] + FA 18:3(9Z,12Z,15Z) chain [chloroplast] + MGDG C34 backbone [chloroplast]. SLIME reaction, no gene assigned.
- [GL0501] MGDG(18:0/18:2(9Z,12Z)) [chloroplastMembrane] → FA 18:0 chain [chloroplast] + FA 18:2(9Z,12Z) chain [chloroplast] + MGDG C36 backbone [chloroplast]. SLIME reaction, no gene assigned.
- [GL0501] MGDG(18:0/18:3(9Z,12Z,15Z)) [chloroplastMembrane] → FA 18:0 chain [chloroplast] + FA 18:3(9Z,12Z,15Z) chain [chloroplast] + MGDG C36 backbone [chloroplast]. SLIME reaction, no gene assigned.
- [GL0501] MGDG(18:1(9Z)/18:2(9Z,12Z)) [chloroplastMembrane] → FA 18:1(9Z) chain [chloroplast] + FA 18:2(9Z,12Z) chain [chloroplast] + MGDG C36 backbone [chloroplast]. SLIME reaction, no gene assigned.
- [GL0501] MGDG(18:1(9Z)/18:3(9Z,12Z,15Z)) [chloroplastMembrane] → FA 18:1(9Z) chain [chloroplast] + FA 18:3(9Z,12Z,15Z) chain [chloroplast] + MGDG C36 backbone [chloroplast]. SLIME reaction, no gene assigned.
- [GL0501] MGDG(18:2(9Z,12Z)/18:2(9Z,12Z)) [chloroplastMembrane] → 2 FA 18:2(9Z,12Z) chain [chloroplast] + MGDG C36 backbone [chloroplast]. SLIME reaction, no gene assigned.
- [GL0501] MGDG(18:2(9Z,12Z)_18:3(9Z,12Z,15Z)) [chloroplastMembrane] → FA 18:2(9Z,12Z) chain [chloroplast] + FA 18:3(9Z,12Z,15Z) chain [chloroplast] + MGDG C36 backbone [chloroplast]. SLIME reaction, no gene assigned.
- [GL0501] MGDG(18:3(9Z,12Z,15Z)/18:3(9Z,12Z,15Z)) [chloroplastMembrane] → 2 FA 18:3(9Z,12Z,15Z) chain [chloroplast] + MGDG C36 backbone [chloroplast]. SLIME reaction, no gene assigned.
- [GL0501] MGDG(16:0/18:2(9Z,12Z)), eukaryotic [chloroplastMembrane] → FA 16:0 chain [chloroplast] + FA 18:2(9Z,12Z) chain [chloroplast] + MGDG C34 backbone [chloroplast]. SLIME reaction, no gene assigned.
- [GL0501] MGDG(16:0/18:3(9Z,12Z,15Z)), eukaryotic [chloroplastMembrane] → FA 16:0 chain [chloroplast] + FA 18:3(9Z,12Z,15Z) chain [chloroplast] + MGDG C34 backbone [chloroplast]. SLIME reaction, no gene assigned.
- [GL0501] DGDG(16:0/16:0) [chloroplastMembrane] → 2 FA 16:0 chain [chloroplast] + DGDG C32 backbone [chloroplast]. SLIME reaction, no gene assigned.
- DGDG C32 backbone + DGDG C34 backbone + DGDG C36 backbone → DGDG backbone in the chloroplast. SLIME reaction, no gene assigned.
- [GL0501] DGDG(16:0_16:1(7Z)) [chloroplastMembrane] → FA 16:0 chain [chloroplast] + FA 16:1(7Z) chain [chloroplast] + DGDG C32 backbone [chloroplast]. SLIME reaction, no gene assigned.
- [GL0501] DGDG(16:1(7Z)/16:1(7Z)) [chloroplastMembrane] → 2 FA 16:1(7Z) chain [chloroplast] + DGDG C32 backbone [chloroplast]. SLIME reaction, no gene assigned.
- [GL0501] DGDG(16:1(7Z)_16:2(7Z,10Z)) [chloroplastMembrane] → FA 16:1(7Z) chain [chloroplast] + FA 16:2(7Z,10Z) chain [chloroplast] + DGDG C32 backbone [chloroplast]. SLIME reaction, no gene assigned.
- [GL0501] DGDG(16:2(7Z,10Z)/16:2(7Z,10Z)) [chloroplastMembrane] → 2 FA 16:2(7Z,10Z) chain [chloroplast] + DGDG C32 backbone [chloroplast]. SLIME reaction, no gene assigned.
- [GL0501] DGDG(16:2(7Z,10Z)/16:3(7Z,10Z,13Z)) [chloroplastMembrane] → FA 16:2(7Z,10Z) chain [chloroplast] + FA 16:3(7Z,10Z,13Z) chain [chloroplast] + DGDG C32 backbone [chloroplast]. SLIME reaction, no gene assigned.
- [GL0501] DGDG(18:1(9Z)_18:2(9Z,12Z)) [chloroplastMembrane] → FA 18:1(9Z) chain [chloroplast] + FA 18:2(9Z,12Z) chain [chloroplast] + DGDG C36 backbone [chloroplast]. SLIME reaction, no gene assigned.
- [GL0501] DGDG(18:2(9Z,12Z)/18:2(9Z,12Z)) [chloroplastMembrane] → 2 FA 18:2(9Z,12Z) chain [chloroplast] + DGDG C36 backbone [chloroplast]. SLIME reaction, no gene assigned.
- [GL0501] DGDG(18:2(9Z,12Z)_18:3(9Z,12Z,15Z)) [chloroplastMembrane] → FA 18:2(9Z,12Z) chain [chloroplast] + FA 18:3(9Z,12Z,15Z) chain [chloroplast] + DGDG C36 backbone [chloroplast]. SLIME reaction, no gene assigned.
- [GL0501] DGDG(18:3(9Z,12Z,15Z)/18:3(9Z,12Z,15Z)) [chloroplastMembrane] → 2 FA 18:3(9Z,12Z,15Z) chain [chloroplast] + DGDG C36 backbone [chloroplast]. SLIME reaction, no gene assigned.
- [GL0501] DGDG(16:0/18:2(9Z,12Z)), eukaryotic [chloroplastMembrane] → FA 16:0 chain [chloroplast] + FA 18:2(9Z,12Z) chain [chloroplast] + DGDG C34 backbone [chloroplast]. SLIME reaction, no gene assigned.
- [GL0501] DGDG(16:0/18:3(9Z,12Z,15Z)), eukaryotic [chloroplastMembrane] → FA 16:0 chain [chloroplast] + FA 18:3(9Z,12Z,15Z) chain [chloroplast] + DGDG C34 backbone [chloroplast]. SLIME reaction, no gene assigned.
- [GL0501] DGDG(18:1(9Z)/16:0), prokaryotic [chloroplastMembrane] → FA 16:0 chain [chloroplast] + FA 18:1(9Z) chain [chloroplast] + DGDG C34 backbone [chloroplast]. SLIME reaction, no gene assigned.
- [GL0501] DGDG(18:1(9Z)/16:1(7Z)), prokaryotic [chloroplastMembrane] → FA 16:1(7Z) chain [chloroplast] + FA 18:1(9Z) chain [chloroplast] + DGDG C34 backbone [chloroplast]. SLIME reaction, no gene assigned.
- [GL0501] DGDG(18:2(9Z,12Z)/16:0), prokaryotic [chloroplastMembrane] → FA 16:0 chain [chloroplast] + FA 18:2(9Z,12Z) chain [chloroplast] + DGDG C34 backbone [chloroplast]. SLIME reaction, no gene assigned.
- [GL0501] DGDG(18:2(9Z,12Z)/16:1(7Z)), prokaryotic [chloroplastMembrane] → FA 16:1(7Z) chain [chloroplast] + FA 18:2(9Z,12Z) chain [chloroplast] + DGDG C34 backbone [chloroplast]. SLIME reaction, no gene assigned.
- [GL0501] DGDG(18:1(9Z)/16:2(7Z,10Z)), prokaryotic [chloroplastMembrane] → FA 16:2(7Z,10Z) chain [chloroplast] + FA 18:1(9Z) chain [chloroplast] + DGDG C34 backbone [chloroplast]. SLIME reaction, no gene assigned.
- [GL0501] DGDG(18:3(9Z,12Z,15Z)/16:0), prokaryotic [chloroplastMembrane] → FA 16:0 chain [chloroplast] + FA 18:3(9Z,12Z,15Z) chain [chloroplast] + DGDG C34 backbone [chloroplast]. SLIME reaction, no gene assigned.
- [GL0501] DGDG(18:2(9Z,12Z)/16:2(7Z,10Z)), prokaryotic [chloroplastMembrane] → FA 16:2(7Z,10Z) chain [chloroplast] + FA 18:2(9Z,12Z) chain [chloroplast] + DGDG C34 backbone [chloroplast]. SLIME reaction, no gene assigned.
- [GL0501] DGDG(18:2(9Z,12Z)/16:3(7Z,10Z,13Z)), prokaryotic [chloroplastMembrane] → FA 16:3(7Z,10Z,13Z) chain [chloroplast] + FA 18:2(9Z,12Z) chain [chloroplast] + DGDG C34 backbone [chloroplast]. SLIME reaction, no gene assigned.
- [GL0501] DGDG(18:3(9Z,12Z,15Z)/16:2(7Z,10Z)), prokaryotic [chloroplastMembrane] → FA 16:2(7Z,10Z) chain [chloroplast] + FA 18:3(9Z,12Z,15Z) chain [chloroplast] + DGDG C34 backbone [chloroplast]. SLIME reaction, no gene assigned.
- [GL0501] DGDG(18:3(9Z,12Z,15Z)/16:3(7Z,10Z,13Z)), prokaryotic [chloroplastMembrane] → FA 16:3(7Z,10Z,13Z) chain [chloroplast] + FA 18:3(9Z,12Z,15Z) chain [chloroplast] + DGDG C34 backbone [chloroplast]. SLIME reaction, no gene assigned.
- [GP0401] PG(18:1(9Z)/16:0), prokaryotic [chloroplastMembrane] → FA 16:0 chain [chloroplast] + FA 18:1(9Z) chain [chloroplast] + PG backbone [chloroplast]. SLIME reaction, no gene assigned.
- [GP0401] PG(18:1(9Z)/16:1(3E)), prokaryotic [chloroplastMembrane] → FA 16:1(7Z) chain [chloroplast] + FA 18:1(9Z) chain [chloroplast] + PG backbone [chloroplast]. SLIME reaction, no gene assigned.
- [GP0401] PG(18:2(9Z,12Z)/16:1(3E)), prokaryotic [chloroplastMembrane] → FA 16:1(7Z) chain [chloroplast] + FA 18:2(9Z,12Z) chain [chloroplast] + PG backbone [chloroplast]. SLIME reaction, no gene assigned.
- [GP0401] PG(18:3(9Z,12Z,15Z)/16:1(3E)), prokaryotic [chloroplastMembrane] → FA 16:1(7Z) chain [chloroplast] + FA 18:3(9Z,12Z,15Z) chain [chloroplast] + PG backbone [chloroplast]. SLIME reaction, no gene assigned.
- [GP0501] PGP(18:1(9Z)/16:0), prokaryotic [chloroplastMembrane] → FA 16:0 chain [chloroplast] + FA 18:1(9Z) chain [chloroplast] + PGP backbone [chloroplast]. SLIME reaction, no gene assigned.
- [GP1301] CDP-DG(18:1(9Z)/16:0), prokaryotic [chloroplastMembrane] → FA 16:0 chain [chloroplast] + FA 18:1(9Z) chain [chloroplast] + CDP-DG C34 backbone [chloroplast]. SLIME reaction, no gene assigned.
- [GL0501] SQDG(16:0/18:2(9Z,12Z)), eukaryotic [chloroplastMembrane] → FA 16:0 chain [chloroplast] + FA 18:2(9Z,12Z) chain [chloroplast] + SQDG backbone [chloroplast]. SLIME reaction, no gene assigned.
- [GL0501] SQDG(16:0/18:3(9Z,12Z,15Z)), eukaryotic [chloroplastMembrane] → FA 16:0 chain [chloroplast] + FA 18:3(9Z,12Z,15Z) chain [chloroplast] + SQDG backbone [chloroplast]. SLIME reaction, no gene assigned.
- [GL0501] SQDG(18:1(9Z)/16:0), prokaryotic [chloroplastMembrane] → FA 16:0 chain [chloroplast] + FA 18:1(9Z) chain [chloroplast] + SQDG backbone [chloroplast]. SLIME reaction, no gene assigned.
- [GL0501] SQDG(18:2(9Z,12Z)/16:0), prokaryotic [chloroplastMembrane] → FA 16:0 chain [chloroplast] + FA 18:2(9Z,12Z) chain [chloroplast] + SQDG backbone [chloroplast]. SLIME reaction, no gene assigned.
- [GL0501] SQDG(18:3(9Z,12Z,15Z)/16:0), prokaryotic [chloroplastMembrane] → FA 16:0 chain [chloroplast] + FA 18:3(9Z,12Z,15Z) chain [chloroplast] + SQDG backbone [chloroplast]. SLIME reaction, no gene assigned.
- [GL0401] MGMG(0:0/16:2(7Z,10Z)) → FA 16:2(7Z,10Z) chain + MGMG backbone in the chloroplast. SLIME reaction, no gene assigned.
- [GL0401] MGMG(0:0/16:3(7Z,10Z,13Z)) → FA 16:3(7Z,10Z,13Z) chain + MGMG backbone in the chloroplast. SLIME reaction, no gene assigned.
- [GL0401] MGMG(0:0/18:2(9Z,12Z)) → FA 18:2(9Z,12Z) chain + MGMG backbone in the chloroplast. SLIME reaction, no gene assigned.
- [GL0401] MGMG(0:0/18:3(9Z,12Z,15Z)) → FA 18:3(9Z,12Z,15Z) chain + MGMG backbone in the chloroplast. SLIME reaction, no gene assigned.
- [GL0201] DG(16:1(7Z)_16:0) [chloroplastMembrane] → FA 16:0 chain [chloroplast] + FA 16:1(7Z) chain [chloroplast] + DG backbone [chloroplast]. SLIME reaction, no gene assigned.
- [GL0201] DG(16:1(7Z)/16:1(7Z)) [chloroplastMembrane] → 2 FA 16:1(7Z) chain [chloroplast] + DG backbone [chloroplast]. SLIME reaction, no gene assigned.
- [GL0201] DG(16:1(7Z)_16:2(7Z,10Z)) [chloroplastMembrane] → FA 16:1(7Z) chain [chloroplast] + FA 16:2(7Z,10Z) chain [chloroplast] + DG backbone [chloroplast]. SLIME reaction, no gene assigned.
- [GL0201] DG(16:2(7Z,10Z)/16:2(7Z,10Z)) [chloroplastMembrane] → 2 FA 16:2(7Z,10Z) chain [chloroplast] + DG backbone [chloroplast]. SLIME reaction, no gene assigned.
- [GL0201] DG(16:2(7Z,10Z)/16:3(7Z,10Z,13Z)) [chloroplastMembrane] → FA 16:2(7Z,10Z) chain [chloroplast] + FA 16:3(7Z,10Z,13Z) chain [chloroplast] + DG backbone [chloroplast]. SLIME reaction, no gene assigned.
- [GL0201] DG(18:2(9Z,12Z)_18:3(9Z,12Z,15Z)) [chloroplastMembrane] → FA 18:2(9Z,12Z) chain [chloroplast] + FA 18:3(9Z,12Z,15Z) chain [chloroplast] + DG backbone [chloroplast]. SLIME reaction, no gene assigned.
- [GL0201] DG(18:3(9Z,12Z,15Z)/18:3(9Z,12Z,15Z)) [chloroplastMembrane] → 2 FA 18:3(9Z,12Z,15Z) chain [chloroplast] + DG backbone [chloroplast]. SLIME reaction, no gene assigned.
- [GL0201] DG(16:0/18:3(9Z,12Z,15Z)), eukaryotic [chloroplastMembrane] → FA 16:0 chain [chloroplast] + FA 18:3(9Z,12Z,15Z) chain [chloroplast] + DG backbone [chloroplast]. SLIME reaction, no gene assigned.
- [GL0201] DG(18:1(9Z)/16:1(7Z)), prokaryotic [chloroplastMembrane] → FA 16:1(7Z) chain [chloroplast] + FA 18:1(9Z) chain [chloroplast] + DG backbone [chloroplast]. SLIME reaction, no gene assigned.
- [GL0201] DG(18:1(9Z)/16:2(7Z,10Z)), prokaryotic [chloroplastMembrane] → FA 16:2(7Z,10Z) chain [chloroplast] + FA 18:1(9Z) chain [chloroplast] + DG backbone [chloroplast]. SLIME reaction, no gene assigned.
- [GL0201] DG(18:2(9Z,12Z)/16:1(7Z)), prokaryotic [chloroplastMembrane] → FA 16:1(7Z) chain [chloroplast] + FA 18:2(9Z,12Z) chain [chloroplast] + DG backbone [chloroplast]. SLIME reaction, no gene assigned.
- [GL0201] DG(18:2(9Z,12Z)/16:2(7Z,10Z)), prokaryotic [chloroplastMembrane] → FA 16:2(7Z,10Z) chain [chloroplast] + FA 18:2(9Z,12Z) chain [chloroplast] + DG backbone [chloroplast]. SLIME reaction, no gene assigned.
- [GL0201] DG(18:2(9Z,12Z)/16:3(7Z,10Z,13Z)), prokaryotic [chloroplastMembrane] → FA 16:3(7Z,10Z,13Z) chain [chloroplast] + FA 18:2(9Z,12Z) chain [chloroplast] + DG backbone [chloroplast]. SLIME reaction, no gene assigned.
- [GL0201] DG(18:3(9Z,12Z,15Z)/16:2(7Z,10Z)), prokaryotic [chloroplastMembrane] → FA 16:2(7Z,10Z) chain [chloroplast] + FA 18:3(9Z,12Z,15Z) chain [chloroplast] + DG backbone [chloroplast]. SLIME reaction, no gene assigned.
- [GL0201] DG(18:3(9Z,12Z,15Z)/16:3(7Z,10Z,13Z)), prokaryotic [chloroplastMembrane] → FA 16:3(7Z,10Z,13Z) chain [chloroplast] + FA 18:3(9Z,12Z,15Z) chain [chloroplast] + DG backbone [chloroplast]. SLIME reaction, no gene assigned.
- [GL0301] TG(16:0/16:0/16:0) [plastoglobuli] → 3 FA 16:0 chain [chloroplast] + TG backbone [chloroplast]. SLIME reaction, no gene assigned.
- TG backbone + TG backbone + TG backbone + TG backbone → TG backbone in the chloroplast. SLIME reaction, no gene assigned.
- [GL0301] TG(16:0_16:0_16:1(7Z)) [plastoglobuli] → 2 FA 16:0 chain [chloroplast] + FA 16:1(7Z) chain [chloroplast] + TG backbone [chloroplast]. SLIME reaction, no gene assigned.
- [GL0301] TG(16:0_16:1(7Z)_16:1(7Z)) [plastoglobuli] → FA 16:0 chain [chloroplast] + 2 FA 16:1(7Z) chain [chloroplast] + TG backbone [chloroplast]. SLIME reaction, no gene assigned.
- [GL0301] TG(16:0/16:0/16:2(7Z,10Z)) [plastoglobuli] → 2 FA 16:0 chain [chloroplast] + FA 16:2(7Z,10Z) chain [chloroplast] + TG backbone [chloroplast]. SLIME reaction, no gene assigned.
- [GL0301] TG(16:0_16:1(7Z)_16:2(7Z,10Z)) [plastoglobuli] → FA 16:0 chain [chloroplast] + FA 16:1(7Z) chain [chloroplast] + FA 16:2(7Z,10Z) chain [chloroplast] + TG backbone [chloroplast]. SLIME reaction, no gene assigned.